Valine, leucine, and isoleucine metabolism in Salmonella enterica subsp enterica serovar Enteritidis str CVM 76 3618
Subsystem of AGORA2 Salmonella enterica subsp enterica serovar Enteritidis str CVM 76 3618, a genome-scale metabolic model of Salmonella enterica subsp enterica serovar Enteritidis str CVM 76 3618, version 2.01. It holds 31 reactions and 33 genes.

1. acyl-CoA dehydrogenase (Isobutiryl-CoA), EC 1.3.8.1
   2 isobutyryl-CoA(4-) + O2 → 2 2-Methylprop-2-enoyl-CoA + 2 H2O  (cytosol)
   Genes: SEEE3618_RS44070
   MetaNetX MNXR428

2. 2-Methylpropanoyl-coa[c]:(acceptor) 2,3-oxidoreductase, EC 1.3.8.1, 1.3.8.7, 1.3.99.12
   FAD + isobutyryl-CoA(4-) ⇌ 2-Methylprop-2-enoyl-CoA + FADH2  (cytosol)
   Genes: SEEE3618_RS38605
   MetaNetX MNXR81485

3. dihydroxy-acid dehydratase (2,3-dihydroxy-3-methylbutanoate), EC 4.2.1.9
   (R)-2,3-Dihydroxy-3-methylbutanoate → 3-methyl-2-oxobutanoate + H2O  (cytosol)
   Genes: 925129.3.1575.peg or 925129.3.2710.peg
   MetaNetX MNXR68691

4. 3-methyl-2-oxobutanoate synthase, EC 2.3.3.13, 4.1.3.12
   3-Carboxy-3-hydroxy-4-methylpentanoate + CoA + H+ ⇌ 3-methyl-2-oxobutanoate + Acetyl-CoA + H2O  (cytosol)
   Genes: 925129.3.764.peg
   MetaNetX MNXR3135

5. Valine Transaminase, EC 2.6.1.42, 2.6.1.6
   2-Oxoglutarate + L-valine ⇌ 3-methyl-2-oxobutanoate + L-glutamate  (cytosol)
   Genes: 925129.3.2709_18.peg
   KEGG R01214; MetaNetX MNXR96230

6. Valine-pyruvate aminotransferase, reversible, EC 2.6.1.66
   Pyruvate + L-valine ⇌ 3-methyl-2-oxobutanoate + L-alanine  (cytosol)
   Genes: 925129.3.1425.peg
   MetaNetX MNXR5342

7. Isoleucine Transaminase, EC 2.6.1.42
   2-Oxoglutarate + L-isoleucine ⇌ 3-methyl-2-oxopentanoate + L-glutamate  (cytosol)
   Genes: 925129.3.2709_18.peg
   Rhea 24804; KEGG R02199; MetaNetX MNXR96228

8. 2-oxoisovalerate dehydrogenase (acylating; 3-methyl-2-oxopentanoate), EC 1.2.1.25
   3-methyl-2-oxopentanoate + CoA + NAD+ → 2-methylbutanoyl-CoA(4-) + CO2 + NADH  (cytosol)
   MetaNetX MNXR79602

9. (S)-2-methylbutanoyl-coa[c]:acceptor 2,3-oxidoreductase, EC 1.3.8.1, 1.3.8.7, 1.3.99.12
   2-methylbutanoyl-CoA(4-) + FAD ⇌ 2-methylcrotonoyl-CoA(4-) + FADH2  (cytosol)
   Genes: SEEE3618_RS38605
   MetaNetX MNXR81481

10. (S)-2-methylbutanoyl-CoA:oxygen 2,3-oxidoreductase, EC 1.3.8.1
   2 2-methylbutanoyl-CoA(4-) + O2 → 2 2-methylcrotonoyl-CoA(4-) + 2 H2O  (cytosol)
   Genes: SEEE3618_RS44070
   MetaNetX MNXR79601

11. Leucine Transaminase, EC 2.6.1.42, 2.6.1.6, 2.6.1.67
   2-Oxoglutarate + L-leucine ⇌ 4-methyl-2-oxopentanoate + L-glutamate  (cytosol)
   Genes: 925129.3.2709_18.peg
   Rhea 18324; KEGG R01090; MetaNetX MNXR96229

12. 2-oxoisovalerate dehydrogenase (acylating; 4-methyl-2-oxopentaoate), EC 1.2.1.25
   4-methyl-2-oxopentanoate + CoA + NAD+ ⇌ CO2 + Isovaleryl-CoA + NADH  (cytosol)
   MetaNetX MNXR3955

13. 3 hydroxyisobutyrate dehydrogenase, EC 1.1.1.31
   3-hydroxy-2-methylpropanoate + NAD+ → 2-methyl-3-oxopropanoate + H+ + NADH  (cytosol)
   Genes: SEEE3618_RS30055 or SEEE3618_RS37300
   MetaNetX MNXR2960

14. (2R,3S)-3-methylmalate:NAD+ oxidoreductase
   D-erythro-3-Methylmalate + NAD+ → 2-Oxobutanoate + CO2 + NADH  (cytosol)
   Genes: 925129.3.765.peg

15. (S)-2-Aceto-2-hydroxybutanoate pyruvate-lyase (carboxylating), EC 2.2.1.6
   2-Oxobutanoate + Hydroxy ethyl Thiamin diphosphate ⇌ (S)-2-Aceto-2-hydroxybutanoate + Thiamine diphosphate  (cytosol)
   Genes: 925129.3.2137_7.peg or 925129.3.2138_6.peg or 925129.3.2707_6.peg or 925129.3.2708_7.peg or 925129.3.761_7.peg or 925129.3.762_6.peg
   MetaNetX MNXR79679

16. (S)-2-Aceto-2-hydroxybutanoate isomerase, EC 1.1.1.86, 5.4.99.3
   (S)-2-Aceto-2-hydroxybutanoate ⇌ (R)-3-Hydroxy-3-methyl-2-oxopentanoate  (cytosol)
   Genes: SEEE3618_RS36955
   MetaNetX MNXR76597

17. (R)-2,3-Dihydroxy-3-methylpentanoate:NADP+ oxidoreductase, EC 1.1.1.86
   (R)-2,3-Dihydroxy-3-methylpentanoate + NADP+ ⇌ (R)-3-Hydroxy-3-methyl-2-oxopentanoate + H+ + NADPH  (cytosol)
   Genes: SEEE3618_RS36955
   MetaNetX MNXR83171

18. ketol-acid reductoisomerase (2-Acetolactate), EC 1.1.1.86
   (S)-2-Aceto-2-hydroxybutanoate + H+ + NADPH ⇌ (R)-2,3-Dihydroxy-3-methylpentanoate + NADP+  (cytosol)
   Genes: 925129.3.2715.peg

19. Dihydroxy-acid dehydratase (2,3-dihydroxy-3-methylpentanoate), EC 4.2.1.9
   (R)-2,3-Dihydroxy-3-methylpentanoate → 3-methyl-2-oxopentanoate + H2O  (cytosol)
   Genes: 925129.3.1575.peg or 925129.3.2710.peg
   MetaNetX MNXR79704

20. pyruvatethiamin diphosphate acetaldehydetransferase, EC 2.2.1.6
   H+ + Pyruvate + Thiamine diphosphate → CO2 + Hydroxy ethyl Thiamin diphosphate  (cytosol)
   Genes: SEEE3618_RS30160 or ((SEEE3618_RS34290 or SEEE3618_RS27885 or SEEE3618_RS36920) and (SEEE3618_RS27890 or SEEE3618_RS34295 or SEEE3618_RS36915)) or SEEE3618_RS27700
   MetaNetX MNXR73600

21. 2-Acetolactate pyruvate-lyase (carboxylating), EC 2.2.1.6
   (S)-2-Acetolactate + Thiamine diphosphate ⇌ Hydroxy ethyl Thiamin diphosphate + Pyruvate  (cytosol)
   Genes: 925129.3.2137_7.peg or 925129.3.2138_6.peg or 925129.3.2707_6.peg or 925129.3.2708_7.peg or 925129.3.761_7.peg or 925129.3.762_6.peg
   MetaNetX MNXR70454

22. Lipoamide synthase, EC 1.2.4.1
   S-Acetyldihydrolipoamide + Thiamine diphosphate → Hydroxy ethyl Thiamin diphosphate + lipoamide  (cytosol)
   Genes: SEEE3618_RS27700
   MetaNetX MNXR79609

23. 3-isopropylmalate dehydrogenase (EC 1.1.1.85)
   3-Carboxy-2-hydroxy-4-methylpentanoate + NAD+ ⇌ 3-Carboxy-4-methyl-2-oxopentanoate + H+ + NADH  (cytosol)
   Genes: 925129.3.765.peg
   MetaNetX MNXR3132

24. 2-Oxo-4-methyl-3-carboxypentanoate decarboxylation, EC 1.1.1.85
   3-Carboxy-4-methyl-2-oxopentanoate + H+ → 4-methyl-2-oxopentanoate + CO2  (cytosol)
   MetaNetX MNXR3962

25. 3-isopropylmalate dehydratase, EC 4.2.1.33
   3-Carboxy-2-hydroxy-4-methylpentanoate ⇌ 2-Isopropylmaleate + H2O  (cytosol)
   Genes: 925129.3.4275_15.peg or 925129.3.4276_16.peg or 925129.3.766_15.peg or 925129.3.767_16.peg
   MetaNetX MNXR3134

26. 2-isopropylmalate hydratase, EC 4.2.1.33
   2-Isopropylmaleate + H2O ⇌ 3-Carboxy-3-hydroxy-4-methylpentanoate  (cytosol)
   Genes: 925129.3.4275_15.peg or 925129.3.4276_16.peg or 925129.3.766_15.peg or 925129.3.767_16.peg
   MetaNetX MNXR3133

27. ketol-acid reductoisomerase (2,3-dihydroxy-3-methylbutanoate), EC 1.1.1.86
   (R)-2,3-Dihydroxy-3-methylbutanoate + NADP+ ⇌ (S)-2-Acetolactate + H+ + NADPH  (cytosol)
   Genes: 925129.3.2715.peg
   MetaNetX MNXR69294

28. (S)-2-Acetolactate isomerase, EC 5.4.99.3, 1.1.1.86
   (S)-2-Acetolactate ⇌ 2-Oxo-3-hydroxyisovalerate  (cytosol)
   Genes: 925129.3.2715.peg
   MetaNetX MNXR74397

29. ketol-acid reductoisomerase (2,3-dihydroxy-3-methylbutanoate), EC 1.1.1.86
   (R)-2,3-Dihydroxy-3-methylbutanoate + NADP+ ⇌ 2-Oxo-3-hydroxyisovalerate + H+ + NADPH  (cytosol)
   Genes: 925129.3.2715.peg
   MetaNetX MNXR74267

30. 2-Methylacetyl-CoA thiolase, EC 2.3.1.16
   2-methylacetoacetyl-CoA(4-) + CoA → Acetyl-CoA + Propanoyl-CoA  (cytosol)
   Genes: SEEE3618_RS30060 or SEEE3618_RS37295
   MetaNetX MNXR342

31. methylmalonate-semialdehyde dehydrogenase (propanol), EC 1.2.1.27
   CoA + NAD+ + Propanal → H+ + NADH + Propanoyl-CoA  (cytosol)
   Genes: SEEE3618_RS24510
   MetaNetX MNXR3606